A KEGG organism pathway
Organism: Clostridium sp. SY8519 (Prokaryotes > Bacteria > Clostridia > Clostridium)
Genes are placed on KEGG's reference pathway by orthology. The organism may not use every step.

Reactions
- 1-Hydroxymethylnaphthalene => 1-Naphthaldehyde. 1-Hydroxymethylnaphthalene + NAD+ <=> 1-Naphthaldehyde + NADH + H+ (R06917, EC 1.1.1.1). Catalysed by alcohol dehydrogenase: EutG (CXIVA_06080).
- (2-Naphthyl)methanol => 2-Naphthaldehyde. (2-Naphthyl)methanol + NAD+ <=> 2-Naphthaldehyde + NADH + H+ (R06927, EC 1.1.1.1). Catalysed by alcohol dehydrogenase: EutG.

Compounds on the reference map, across all species
Catechol; Succinyl-CoA; 2,5-Dihydroxybenzoate; Salicylate; Naphthalene; (2-Naphthyl)methanol; 2,3-Dihydroxytoluene; Naphthalene-1,2-diol; 1-Hydroxy-2-naphthoate; cis-1,2-Dihydronaphthalene-1,2-diol; Salicylaldehyde; trans-o-Hydroxybenzylidenepyruvate; 2-Hydroxychromene-2-carboxylate; 4-Methylcatechol; 1-Methylnaphthalene; cis-1,2-Dihydroxy-1,2-dihydro-8-methylnaphthalene; 1,2-Dihydroxy-8-methylnaphthalene; 2-Hydroxy-8-methylchromene-2-carboxylate; 2-Hydroxy-3-methylbenzalpyruvate; 3-Methylsalicylaldehyde; 3-Methylsalicylate; 1-Hydroxymethylnaphthalene; 1-Naphthaldehyde; 1-Naphthoic acid; cis-1,2-Dihydroxy-1,2-dihydro-8-carboxynaphthalene; 1,2-Dihydroxy-8-carboxynaphthalene; 2-Carboxy-2-hydroxy-8-carboxychromene; 2-Hydroxy-3-carboxybenzalpyruvate; 3-Formylsalicylic acid; 2-Hydroxyisophthalic acid; 2-Methylnaphthalene; 2-Naphthaldehyde; 4-Formylsalicylic acid; 2-Naphthoic acid; cis-1,2-Dihydroxy-1,2-dihydro-7-methylnaphthalene; 4-Methylsalicylate; cis-1,2-Dihydroxy-1,2-dihydro-7-hydroxymethylnaphthalene; 1,2-Dihydroxy-7-hydroxymethylnaphthalene; 2-Hydroxy-7-hydroxymethylchromene-2-carboxylate; 2-Hydroxy-4-hydroxymethylbenzalpyruvate; 4-Hydroxymethylsalicylaldehyde; 4-Hydroxymethylsalicylate; 4-Hydroxymethylcatechol; 5,6,7,8-Tetrahydro-2-naphthoic acid; cis-2-Carboxycyclohexyl-acetic acid; Decahydro-2-naphthoic acid; Tetralin; 2-Naphtylmethylsuccinic acid; Naphthyl-2-methyl-succinyl-CoA; Naphthyl-2-methylene-succinyl-CoA; Naphthyl-2-hydroxymethyl-succinyl CoA; Naphthyl-2-oxomethyl-succinyl-CoA; 2-Naphthoyl-CoA; 1,6-Naphthalenedisulfonic acid; 2,6-Naphthalenedisulfonic acid; 1,2-Dihydroxynaphthalene-6-sulfonate; (Z)-4-(2-Hydroxy-5-sulfonatophenyl)-2-oxo-3-butenoate; 5-Sulfosalicylate; 1-Naphthalenesulfonic acid; 2-Naphthalenesulfonic acid

The pathway described above: Naphthalene degradation - Clostridium sp. SY8519
KEGG pathway cls00626
Class: Metabolism > Xenobiotics biodegradation and metabolism

Related pathways
- Tyrosine metabolism; Benzoate degradation; Xylene degradation
